SRR9274673.asm1 (Gibbons-Lab/2021_microbiome_course_data): Inositol phosphate metabolism
Organism: an organism or community that the file does not name
3 reactions and 3 genes.
The model file names no subsystems; reactions are grouped by the subsystem or pathway that their identifiers have in BiGG, VMH, KEGG or MetaCyc, so a group may be only a fragment of its pathway.

reaction | equation | compartment | EC | gene rule | PMID
Myo Inositol 1 phosphate synthase | D-Glucose 6-phosphate => 1D-myo-Inositol 1-phosphate | cytosol | 5.5.1.4 | k141_205_17 or k141_303_43 | -
1D-myo-inositol-3-phosphate lyase (isomerizing) | D-Glucose 6-phosphate <=> 1D-myo-Inositol 3-phosphate | cytosol | 5.5.1.4 | k141_205_17 | -
1D-myo-Inositol 3-phosphate phosphohydrolase | H2O + 1D-myo-Inositol 3-phosphate => Myo-Inositol + Phosphate | cytosol | 3.1.3.25 | k141_69_34 | -